diethylphosphate degradation in Isoalcanivorax pacificus
Subsystem of Alcanivorax-pacificus (paromita98/RECONSTRUCTION-OF-GENOME-SCALE-METABOLIC-MODEL), a genome-scale metabolic model of Isoalcanivorax pacificus. It holds 5 reactions.

1. Glycerone phosphate phosphohydrolase (alkaline optimum), EC 3.1.3.1
   H2O + Glycerone-phosphate => Phosphate + Glycerone  (cytosol)

2. thiamin monophosphate phosphohydrolase, EC 3.1.3.1
   H2O + Thiamine phosphate => Phosphate + Thiamin  (cytosol)

3. 4-Nitrophenyl phosphate phosphohydrolase, EC 3.1.3.1
   H2O + 4-Nitrophenyl phosphate => Phosphate + PNP  (cytosol)

4. 2-Amino-4-hydroxy-6-(erythro-1,2,3-trihydroxypropyl) dihydropteridine triphosphate phosphohydrolase (alkaline optimum), EC 3.1.3.1
   3 H2O + 7,8-Dihydroneopterin 3'-triphosphate => 3 Phosphate + 2 H+ + Dihydroneopterin  (cytosol)

5. alkaline phosphatase, EC 3.1.3.1
   H2O + ethylphosphate => Phosphate + Ethanol  (cytosol)